Galactose metabolism in Escherichia coli NE1487
Subsystem of AGORA2 Escherichia coli NE1487, a genome-scale metabolic model of Escherichia coli NE1487, version 2.01. It holds 15 reactions and 21 genes.

1. 2-dehydro-3-deoxy-6-phosphogalactonate aldolase (DDPGALA), EC 4.1.2.21
   2-Dehydro-3-deoxy-D-galactonate 6-phosphate ⇌ Glyceraldehyde 3-phosphate + Pyruvate  (cytosol)
   Genes: BF01_RS05905
   MetaNetX MNXR55208

2. Tagatose-bisphosphate aldolase (TGBPA), EC 4.1.2.40
   D-Tagatose 1,6-biphosphate ⇌ Dihydroxyacetone phosphate + Glyceraldehyde 3-phosphate  (cytosol)
   Genes: BF01_RS05525
   MetaNetX MNXR51075

3. galactose-6-phosphate isomerase (GAL6PI), EC 5.3.1.26
   6-Phospho-D-galactose ⇌ D-Tagatose 6-phosphate  (cytosol)
   Genes: WP_000151715.1 or BF01_RS23895
   MetaNetX MNXR55526

4. Galactitol-1-phosphate dehydrogenase (GLTPD), EC 1.1.1.251
   Galactitol 1-phosphate + Nicotinamide adenine dinucleotide ⇌ proton + Nicotinamide adenine dinucleotide - reduced + D-Tagatose 6-phosphate  (cytosol)
   Genes: (WP_000844219.1 or BF01_RS10695) or (WP_000844219.1 or BF01_RS10695)
   MetaNetX MNXR2713

5. galactitol-1-phosphate:NAD+ oxidoreductase (GTLPOR)
   Galactitol 1-phosphate + Nicotinamide adenine dinucleotide ⇌ L-Tagatose 6-phosphate + Nicotinamide adenine dinucleotide - reduced  (cytosol)
   Genes: WP_000844219.1 or BF01_RS10695

6. 3-Ketolactose galactohydrolase (KLGH)
   3-Ketolactose + Water ⇌ 3-Keto-beta-D-galactose + beta D-glucose  (cytosol)
   Genes: WP_000177949.1 or BF01_RS22220

7. b-galactosidase (LACZ), EC 3.2.1.23
   Water + Lactose → D-Galactose + D-glucose  (cytosol)
   Genes: (BF01_RS22220 or WP_000177949.1) or (BF01_RS22220 or WP_000177949.1)
   MetaNetX MNXR93705

8. D-Galactose:NAD+ 1-oxidoreductase (DGALOR)
   D-Galactose + proton + Nicotinamide adenine dinucleotide - reduced ⇌ galactitol + Nicotinamide adenine dinucleotide  (cytosol)
   Genes: WP_001186359.1

9. D-Galactose:NADP+ 1-Oxidoreductase (GALOR), EC 1.1.1.21
   D-Galactose + proton + Nicotinamide adenine dinucleotide phosphate - reduced ⇌ galactitol + Nicotinamide adenine dinucleotide phosphate  (cytosol)
   Genes: WP_001186359.1
   Rhea 37970; KEGG R01095; MetaNetX MNXR100003

10. Galactokinase (GALK), EC 2.7.1.6
   ATP + D-Galactose → ADP + D-galactopyranose 1-phosphate + proton  (cytosol)
   Genes: BF01_RS20270 or WP_000053415.1
   MetaNetX MNXR32659

11. Galactose-1-Phosphate Uridylyltransferase (GALT), EC 2.7.7.10, 2.7.7.64
   D-galactopyranose 1-phosphate + proton + UTP ⇌ Diphosphate + UDP-D-galactose(2-)  (cytosol)
   Genes: WP_000191541.1 or BF01_RS20265
   Rhea 14212; KEGG R00502; MetaNetX MNXR100014

12. UDPglucose 4-Epimerase (UDPG4E), EC 5.1.3.2
   UDPglucose ⇌ UDP-D-galactose(2-)  (cytosol)
   Genes: BF01_RS20260 or WP_001265443.1 or BF01_RS10910
   KEGG R00291; MetaNetX MNXR105057

13. UDPglucose-Hexose-1-Phosphate Uridylyltransferase (UGLT), EC 2.7.7.12
   D-galactopyranose 1-phosphate + UDPglucose ⇌ D-Glucose 1-phosphate + UDP-D-galactose(2-)  (cytosol)
   KEGG R00955; MetaNetX MNXR105090

14. UTP-Glucose-1-Phosphate Uridylyltransferase (GALU), EC 2.7.7.9
   D-Glucose 1-phosphate + proton + UTP ⇌ Diphosphate + UDPglucose  (cytosol)
   Genes: WP_000718995.1 or WP_000183060.1 or BF01_RS10915 or BF01_RS15950
   MetaNetX MNXR69105

15. 1,4-Lactone hydroxyacylhydrolase (LHAH)
   1,4-Lactone + Water ⇌ 4-Hydroxyacid + proton  (cytosol)
   Genes: WP_000635546.1

Genes: BF01_RS05905, WP_001186359.1, WP_000151715.1, BF01_RS23895, BF01_RS20270, WP_000053415.1, WP_000191541.1, BF01_RS20265, WP_000718995.1, WP_000183060.1, BF01_RS10915, BF01_RS15950, WP_000844219.1, BF01_RS10695, WP_000177949.1, BF01_RS22220, WP_000635546.1, BF01_RS05525, BF01_RS20260, WP_001265443.1, BF01_RS10910